AGORA2 Yersinia pseudotuberculosis B 7195: Butanoate metabolism
Organism: Yersinia pseudotuberculosis B 7195
8 reactions and 8 genes.

- (S)-3-hydroxybutanoyl-CoA(4-) <-> (R)-3-hydroxybutanoyl-CoA(4-) in the cytosol. (S)-3-Hydroxybutanoyl-coa[c] 3-epimerase (EC 5.1.2.3), encoded by (QZ51_RS13925 or QZ51_RS09865) or (QZ51_RS09865 or QZ51_RS13925).
- H+ + trans-Hex-2-enoyl-CoA + NADH <-> Hexanoyl-CoA (n-C6:0CoA) + NAD+ in the cytosol. acyl-CoA dehydrogenase (hexanoyl-CoA) (EC 1.3.8.1), encoded by QZ51_RS01320.
- Hydroxymethylglutaryl-CoA -> Acetoacetate + Acetyl-CoA in the cytosol. Hydroxymethylglutaryl-CoA lyase (EC 4.1.3.4), encoded by QZ51_RS16625.
- 4-Hydroxybutanoate + Acetyl-CoA <-> 4-Hydroxybutyryl-CoA + Acetate in the cytosol. acetyl-CoA: 4-hydroxybutanoate CoA transferase (EC 2.8.3.-), encoded by QZ51_RS16635.
- D-Malate + NAD+ -> CO2 + NADH + Pyruvate in the cytosol. malate decarboxylating oxidoreductase (decarboxylating) (EC 1.1.1.83), encoded by QZ51_RS18910 and QZ51_RS18910.
- H2O + NAD+ + Succinic semialdehyde <-> 2 H+ + NADH + Succinate in the cytosol. succinate-semialdehyde dehydrogenase (NAD), reversible (EC 1.2.1.16, 1.2.1.24), encoded by WP_032466174.1.
- crotonoyl-CoA(4-) + H+ + NADH <-> Butanoyl-CoA + NAD+ in the cytosol. acyl-CoA dehydrogenase (butanoyl-CoA) (EC 1.3.8.1), encoded by QZ51_RS01320.
- Butanoyl-CoA + FAD -> crotonoyl-CoA(4-) + FADH2 in the cytosol. acyl-CoA dehydrogenase (butanoyl-CoA), encoded by WP_032466613.1.

Genes: QZ51_RS13925, QZ51_RS09865, QZ51_RS16635, QZ51_RS01320, WP_032466613.1, QZ51_RS16625, QZ51_RS18910, WP_032466174.1